Pyruvate metabolism in Escherichia coli P0304777 1
Subsystem of AGORA2 Escherichia coli P0304777 1, a genome-scale metabolic model of Escherichia coli P0304777 1, version 2.01. It holds 24 reactions and 35 genes.

reaction | equation | compartment | EC | gene rule | PMID
acetaldehyde dehydrogenase (acetylating) | Acetaldehyde + Coenzyme A + Nicotinamide adenine dinucleotide <-> Acetyl-CoA + proton + Nicotinamide adenine dinucleotide - reduced | cytosol | 1.2.1.10 | ECP03047771_RS05505 or ECP03047771_RS13490 | -
Acetyl-CoA:carbon-dioxide ligase (ADP-forming) | Acetyl-CoA + Carboxybiotin-carboxyl-carrier protein -> Holocarboxylase (biotin covalent bound to Lys residue of apoC) + Malonyl-CoA | cytosol | 6.4.1.2 | ECP03047771_RS12900 and ECP03047771_RS25480 | -
Pyruvate-flavodoxin oxidoreductase (EC 1.2.7.-) | Acetyl-CoA + Carbon dioxide + Reduced ferredoxin <-> Coenzyme A + Oxidized ferredoxin + proton + Pyruvate | cytosol | 1.2.7.1 | ECP03047771_RS06840 | -
D-Lactate Dehydrogenase | D-lactate + Nicotinamide adenine dinucleotide <-> proton + Nicotinamide adenine dinucleotide - reduced + Pyruvate | cytosol | 1.1.1.28 | ECP03047771_RS11970 or ECP03047771_RS06855 | -
pyruvate formate lyase | Coenzyme A + Pyruvate -> Acetyl-CoA + Formate | cytosol | 2.3.1.54 | (ECP03047771_RS22110 or ECP03047771_RS03450 or ECP03047771_RS17440) or (ECP03047771_RS03855 or ECP03047771_RS03455 or ECP03047771_RS22115) | -
phosphotransacetylase | Acetyl-CoA + hydrogenphosphate <-> Acetyl phosphate + Coenzyme A | cytosol | 2.3.1.8 | ECP03047771_RS12805 | -
acetate kinase | Acetate + ATP <-> Acetyl phosphate + ADP | cytosol | 2.7.2.1 | ECP03047771_RS12800 or ECP03047771_RS17445 | -
acylphosphatase (2) | Acetyl phosphate + Water -> Acetate + proton + hydrogenphosphate | cytosol | 3.6.1.7 | ECP03047771_RS04200 | -
Formate-hydrogen lyase | Formate + proton -> Carbon dioxide + Hydrogen | cytosol | 1.2.1.2, 1.12.1.2 | - | -
pyruvate oxidase | Water + Pyruvate + Ubiquinone-8 -> Acetate + Carbon dioxide + Ubiquinol-8 | cytosol | 1.2.2.2 | ECP03047771_RS03695 | -
2-Oxogluterate synthase | Carbon dioxide + Nicotinamide adenine dinucleotide - reduced + Succinyl-CoA -> 2-Oxoglutarate + Coenzyme A + Nicotinamide adenine dinucleotide | cytosol | 1.2.4.2, 1.8.1.4, 2.3.1.61 | ECP03047771_RS05725 or ECP03047771_RS05730 | -
alcohol dehydrogenase (glycerol) | D-Glyceraldehyde + proton + Nicotinamide adenine dinucleotide - reduced <-> Glycerol + Nicotinamide adenine dinucleotide | cytosol | 1.1.1.1 | ECP03047771_RS05505 or ECP03047771_RS01345 or ECP03047771_RS23875 or ECP03047771_RS07375 or ECP03047771_RS19930 | -
Lactaldehyde Dehydrogenase | Water + (S)-lactaldehyde + Nicotinamide adenine dinucleotide -> 2 proton + L-lactate + Nicotinamide adenine dinucleotide - reduced | cytosol | 1.2.1.22 | ECP03047771_RS19925 or ECP03047771_RS07000 | -
L-Lactate dehydrogenase, irreversible | 2 Ferricytochrome c + L-lactate -> 2 Ferrocytochrome C + 2 proton + Pyruvate | cytosol | - | ECP03047771_RS20045 | -
L-Lactate dehydrogenase (ubiquinone) | L-lactate + Ubiquinone-8 -> Pyruvate + Ubiquinol-8 | cytosol | 1.1.2.3 | ECP03047771_RS20045 | -
L-Lactate dehydrogenase (menaquinone) | L-lactate + Menaquinone 8 -> Menaquinol 8 + Pyruvate | cytosol | 1.1.2.3 | ECP03047771_RS20045 | -
Malic Enzyme (NADP) | L-malate + Nicotinamide adenine dinucleotide phosphate -> Carbon dioxide + Nicotinamide adenine dinucleotide phosphate - reduced + Pyruvate | cytosol | 1.1.1.40 | ECP03047771_RS13530 | -
phosphoenolpyruvate carboxylase, reversible | proton + Oxaloacetate + hydrogenphosphate <-> Carbon dioxide + Water + Phosphoenolpyruvate | cytosol | 4.1.1.31 | ECP03047771_RS22135 | -
Dihydroxyacetone phosphotransferase | glycerone + Phosphoenolpyruvate -> Dihydroxyacetone phosphate + Pyruvate | cytosol | 2.7.1.121 | ECP03047771_RS05290 or ECP03047771_RS05290 or ECP03047771_RS05290 or ECP03047771_RS05295 or ECP03047771_RS05290 or ECP03047771_RS05300 | -
Methylglyoxal Synthase | Dihydroxyacetone phosphate -> methylglyoxal + hydrogenphosphate | cytosol | 4.2.3.3 | ECP03047771_RS04170 | -
Lactoylglutathione Lyase | Reduced glutathione + methylglyoxal -> (R)-S-lactoylglutathionate(1-) | cytosol | 4.4.1.5 | ECP03047771_RS09240 | -
Hydroxyacylglutathione Hydrolase | Water + (R)-S-lactoylglutathionate(1-) -> Reduced glutathione + proton + D-lactate | cytosol | 3.1.2.6 | ECP03047771_RS00905 | -
D-Lactate dehydrogenase irreversible | 2 Ferricytochrome c + D-lactate -> 2 Ferrocytochrome C + 2 proton + Pyruvate | cytosol | 1.1.2.4, 1.1.2.5 | ECP03047771_RS11970 or ECP03047771_RS06855 | -
D-lactate dehydrogenase | D-lactate + Ubiquinone-8 -> Pyruvate + Ubiquinol-8 | cytosol | 1.1.2.4 | ECP03047771_RS06855 or ECP03047771_RS11970 | -

Genes: ECP03047771_RS05505, ECP03047771_RS13490, ECP03047771_RS12900, ECP03047771_RS25480, ECP03047771_RS12800, ECP03047771_RS17445, ECP03047771_RS04200, ECP03047771_RS05725, ECP03047771_RS05730, ECP03047771_RS01345, ECP03047771_RS23875, ECP03047771_RS07375, ECP03047771_RS19930, ECP03047771_RS05290, ECP03047771_RS05295, ECP03047771_RS05300, ECP03047771_RS11970, ECP03047771_RS06855, ECP03047771_RS00905, ECP03047771_RS19925, ECP03047771_RS07000, ECP03047771_RS09240, ECP03047771_RS20045, ECP03047771_RS13530, ECP03047771_RS04170, ECP03047771_RS22110, ECP03047771_RS03450, ECP03047771_RS17440, ECP03047771_RS03855, ECP03047771_RS03455, ECP03047771_RS22115, ECP03047771_RS06840, ECP03047771_RS03695, ECP03047771_RS22135, ECP03047771_RS12805